Lreu_mlc3 (Lactobacillus_reuteri_MM41A_GEM): Fatty Acid Metabolism
Organism: Limosilactobacillus reuteri
3 reactions and 1 gene.
The model file names no subsystems; reactions are grouped by the subsystem or pathway that their identifiers have in BiGG, VMH, KEGG or MetaCyc, so a group may be only a fragment of its pathway.

reaction | equation | compartment | EC | gene rule | PMID
fatty-acyl-ACP hydrolase | H2O + Octadecanoyl-ACP (n-C18:0ACP) ⇌ Acyl carrier protein + H+ + octadecanoate (n-C18:0) | cytosol | 3.1.2.14 | ECM_RS0107040 | -
fatty-acyl-ACP hydrolase | H2O + Cis Octadec 2 enoyl acyl carrier protein ⇌ Acyl carrier protein + H+ + octadecenoate (n-C18:1) | cytosol | 3.1.2.14 | ECM_RS0107040 | -
fatty-acyl-ACP hydrolase | H2O + Octadecynoyl-ACP (n-C18:2ACP) ⇌ Acyl carrier protein + H+ + octadecynoate (n-C18:2) | cytosol | - | ECM_RS0107040 | -